One subsystem of SRR9205911.asm1 (Gibbons-Lab/2021_microbiome_course_data), a genome-scale metabolic model of an organism or community that the file does not name: 46 reactions and 28 genes.
The model file names no subsystems; reactions are grouped by the subsystem or pathway that their identifiers have in BiGG, VMH, KEGG or MetaCyc, so a group may be only a fragment of its pathway.

reaction | equation | compartment | EC | gene rule | PMID
3-hydroxyacyl-[acyl-carrier-protein] dehydratase (n-C8:0) | (R)-3-Hydroxyoctanoyl-[acyl-carrier protein] -> H2O + Trans-Oct-2-enoyl-[acyl-carrier protein] | cytosol | 2.3.1.-, 2.3.1.85, 2.3.1.86, 4.2.1.58, 4.2.1.59, 4.2.1.61 | k141_59_10 | -
Enoyl-[acyl-carrier-protein] reductase (NADH) (n-C8:0) | H+ + Nicotinamide adenine dinucleotide - reduced + Trans-Oct-2-enoyl-[acyl-carrier protein] -> Nicotinamide adenine dinucleotide + Octanoyl-ACP (n-C8:0ACP) | cytosol | 2.3.1.- | k141_27_20 | -
Fatty-acyl-ACP hydrolase | H2O + Octanoyl-ACP (n-C8:0ACP) -> Acyl carrier protein + H+ + Octanoate (n-C8:0) | cytosol | 3.1.2.21 | - | -
Acyl-[acyl-carrier-protein] synthetase  (n-C14:1) | Acyl carrier protein + ATP + Tetradecenoate (n-C14:1) -> AMP + Diphosphate + Cis-tetradec-7-enoyl-[acyl-carrier protein] (n-C14:1) | cytosol | 6.2.1.20 | k141_31_9 or k141_54_10 | -
Acyl-[acyl-carrier-protein] synthetase  (n-C16:1) | Acyl carrier protein + ATP + Hexadecenoate (n-C16:1) -> AMP + Cis-hexadec-9-enoyl-[acyl-carrier protein] (n-C16:1) + Diphosphate | cytosol | - | k141_31_9 or k141_54_10 | -
Acyl-[acyl-carrier-protein] synthetase  (n-C12:0) | Acyl carrier protein + ATP + Dodecanoate (n-C12:0) -> AMP + Dodecanoyl-ACP (n-C12:0ACP) + Diphosphate | cytosol | 6.2.1. | k141_31_9 or k141_54_10 | -
Acyl-[acyl-carrier-protein] synthetase  (n-C8:0) | Acyl carrier protein + ATP + Octanoate (n-C8:0) -> AMP + Octanoyl-ACP (n-C8:0ACP) + Diphosphate | cytosol | 6.2.1. | k141_31_9 or k141_54_10 | -
D-alanine-D-alanine ligase (reversible) | 2 D-Alanine + ATP <-> ADP + D-Alanyl-D-alanine + H+ + Phosphate | cytosol | 6.3.2.4 | k141_52_128 or k141_55_163 | -
UDP-N-acetylmuramoyl-L-alanyl-D-glutamyl-meso-2,6-diaminopimeloyl-D-alanyl-D-alanine synthetase | D-Alanyl-D-alanine + ATP + UDP-N-acetylmuramoyl-L-alanyl-D-gamma-glutamyl-meso-2,6-diaminopimelate -> ADP + H+ + Phosphate + UDP-N-acetylmuramoyl-L-alanyl-D-glutamyl-meso-2,6-diaminopimeloyl-D-alanyl-D-alanine | cytosol | 6.3.2.10 | k141_32_16 | -
Phospho-N-acetylmuramoyl-pentapeptide-transferase (meso-2,6-diaminopimelate) | Undecaprenyl phosphate + UDP-N-acetylmuramoyl-L-alanyl-D-glutamyl-meso-2,6-diaminopimeloyl-D-alanyl-D-alanine -> Undecaprenyl-diphospho-N-acetylmuramoyl-L-alanyl-D-glutamyl-meso-2,6-diaminopimeloyl-D-alanyl-D-alanine + UMP | cytosol | 2.7.8.13 | k141_44_180 | -
UDP-N-acetylglucosamine-N-acetylmuramyl-(pentapeptide)pyrophosphoryl-undecaprenol N-acetylglucosamine transferase | UDP-N-acetyl-D-glucosamine + Undecaprenyl-diphospho-N-acetylmuramoyl-L-alanyl-D-glutamyl-meso-2,6-diaminopimeloyl-D-alanyl-D-alanine -> H+ + Undecaprenyl-diphospho-N-acetylmuramoyl-(N-acetylglucosamine)-L-ala-D-glu-meso-2,6-diaminopimeloyl-D-ala-D-ala + UDP | cytosol | 2.4.1.227 | k141_52_188 | -
Fatty-acid-CoA ligase (decanoate transport via vectoral Co-A coupling) | ATP [cytosol] + Coenzyme A [cytosol] + Decanoate (n-C10:0) [periplasm] + H+ [periplasm] -> AMP [cytosol] + Decanoyl-CoA (n-C10:0CoA) [cytosol] + H+ [cytosol] + Diphosphate [cytosol] | several | - | k141_1_140 or k141_51_28 or k141_54_10 or k141_55_73 | -
Fatty-acid-CoA thioesterase (decanoate) | Decanoyl-CoA (n-C10:0CoA) + H2O -> Coenzyme A + Decanoate (n-C10:0) + H+ | cytosol | 3.1.2.2 | - | -
Fatty-acid-CoA ligase (dodecanoate transport via vectoral Co-A coupling) | ATP [cytosol] + Coenzyme A [cytosol] + Dodecanoate (n-C12:0) [periplasm] + H+ [periplasm] -> AMP [cytosol] + Dodecanoyl-CoA (n-C12:0CoA) [cytosol] + H+ [cytosol] + Diphosphate [cytosol] | several | - | k141_1_140 or k141_51_28 or k141_54_10 or k141_55_73 | -
Fatty-acid-CoA thioesterase (dodecanoate) | Dodecanoyl-CoA (n-C12:0CoA) + H2O -> Coenzyme A + Dodecanoate (n-C12:0) + H+ | cytosol | 3.1.2.2 | - | -
Fatty-acid-CoA ligase (tetradecanoate transport via vectoral Co-A coupling) | ATP [cytosol] + Coenzyme A [cytosol] + H+ [periplasm] + Tetradecanoate (n-C14:0) [periplasm] -> AMP [cytosol] + H+ [cytosol] + Diphosphate [cytosol] + Tetradecanoyl-CoA (n-C14:0CoA) [cytosol] | several | - | k141_1_140 or k141_51_28 or k141_54_10 or k141_55_73 | -
Fatty-acid-CoA thioesterase (tetradecanoate) | H2O + Tetradecanoyl-CoA (n-C14:0CoA) -> Coenzyme A + H+ + Tetradecanoate (n-C14:0) | cytosol | 3.1.2.2 | - | -
Fatty-acid-CoA ligase (tetradecenoate transport via vectoral Co-A coupling) | ATP [cytosol] + Coenzyme A [cytosol] + H+ [periplasm] + Tetradecenoate (n-C14:1) [periplasm] -> AMP [cytosol] + H+ [cytosol] + Diphosphate [cytosol] + Tetradecenoyl-CoA (n-C14:1CoA) [cytosol] | several | - | k141_1_140 or k141_51_28 or k141_54_10 or k141_55_73 | -
Fatty-acid-CoA thioesterase (tetradecenoate) | H2O + Tetradecenoyl-CoA (n-C14:1CoA) -> Coenzyme A + H+ + Tetradecenoate (n-C14:1) | cytosol | - | - | -
Fatty-acid-CoA ligase (hexadecanoate transport via vectoral Co-A coupling) | ATP [cytosol] + Coenzyme A [cytosol] + H+ [periplasm] + Hexadecanoate (n-C16:0) [periplasm] -> AMP [cytosol] + H+ [cytosol] + Palmitoyl-CoA (n-C16:0CoA) [cytosol] + Diphosphate [cytosol] | several | - | k141_1_140 or k141_51_28 or k141_54_10 or k141_55_73 | -
Fatty-acid-CoA thioesterase (hexadecanoate) | H2O + Palmitoyl-CoA (n-C16:0CoA) -> Coenzyme A + H+ + Hexadecanoate (n-C16:0) | cytosol | 3.1.2.2, 3.1.2.22 | - | -
Fatty-acid-CoA ligase (hexadecenoate transport via vectoral Co-A coupling) | ATP [cytosol] + Coenzyme A [cytosol] + H+ [periplasm] + Hexadecenoate (n-C16:1) [periplasm] -> AMP [cytosol] + H+ [cytosol] + Hexadecenoyl-CoA (n-C16:1CoA) [cytosol] + Diphosphate [cytosol] | several | - | k141_1_140 or k141_51_28 or k141_54_10 or k141_55_73 | -
Fatty-acid-CoA thioesterase (hexadecenoate) | H2O + Hexadecenoyl-CoA (n-C16:1CoA) -> Coenzyme A + H+ + Hexadecenoate (n-C16:1) | cytosol | - | - | -
Fatty-acid-CoA ligase (octadecanoate transport via vectoral Co-A coupling) | ATP [cytosol] + Coenzyme A [cytosol] + H+ [periplasm] + Octadecanoate (n-C18:0) [periplasm] -> AMP [cytosol] + H+ [cytosol] + Diphosphate [cytosol] + Stearoyl-CoA (n-C18:0CoA) [cytosol] | several | - | k141_1_140 or k141_51_28 or k141_54_10 or k141_55_73 | -
Fatty-acid-CoA thioesterase (octadecanoate) | H2O + Stearoyl-CoA (n-C18:0CoA) -> Coenzyme A + H+ + Octadecanoate (n-C18:0) | cytosol | 3.1.2.2 | - | -
Fatty-acid-CoA ligase (octadecenoate transport via vectoral Co-A coupling) | ATP [cytosol] + Coenzyme A [cytosol] + H+ [periplasm] + Octadecenoate (n-C18:1) [periplasm] -> AMP [cytosol] + H+ [cytosol] + Octadecenoyl-CoA (n-C18:1CoA) [cytosol] + Diphosphate [cytosol] | several | - | k141_1_140 or k141_51_28 or k141_54_10 or k141_55_73 | -
Fatty-acid-CoA thioesterase (octadecenoate) | H2O + Octadecenoyl-CoA (n-C18:1CoA) -> Coenzyme A + H+ + Octadecenoate (n-C18:1) | cytosol | - | - | -
Fatty-acid-CoA ligase (hexanoate transport via vectoral Co-A coupling) | ATP [cytosol] + Coenzyme A [cytosol] + H+ [periplasm] + Hexanoate (n-C6:0) [periplasm] -> AMP [cytosol] + H+ [cytosol] + Hexanoyl-CoA (n-C6:0CoA) [cytosol] + Diphosphate [cytosol] | several | - | k141_1_140 or k141_51_28 or k141_54_10 or k141_55_73 | -
Fatty-acid-CoA thioesterase (hexanoate) | H2O + Hexanoyl-CoA (n-C6:0CoA) -> Coenzyme A + H+ + Hexanoate (n-C6:0) | cytosol | - | - | -
Fatty-acid-CoA ligase (octanoate transport via vectoral Co-A coupling) | ATP [cytosol] + Coenzyme A [cytosol] + H+ [periplasm] + Octanoate (n-C8:0) [periplasm] -> AMP [cytosol] + H+ [cytosol] + Octanoyl-CoA (n-C8:0CoA) [cytosol] + Diphosphate [cytosol] | several | - | k141_1_140 or k141_51_28 or k141_54_10 or k141_55_73 | -
Fatty-acid-CoA thioesterase (octanoate) | H2O + Octanoyl-CoA (n-C8:0CoA) -> Coenzyme A + H+ + Octanoate (n-C8:0) | cytosol | - | - | -
Glucosamine-1-phosphate N-acetyltransferase | Acetyl-CoA + D-Glucosamine 1-phosphate -> N-Acetyl-D-glucosamine 1-phosphate + Coenzyme A + H+ | cytosol | 2.3.1.157, 2.3.1.4 | k141_43_7 | -
UDP-N-acetylglucosamine diphosphorylase | N-Acetyl-D-glucosamine 1-phosphate + H+ + UTP -> Diphosphate + UDP-N-acetyl-D-glucosamine | cytosol | 2.7.7.23 | k141_43_7 | -
UDP-N-acetylglucosamine 1-carboxyvinyltransferase | Phosphoenolpyruvate + UDP-N-acetyl-D-glucosamine -> Phosphate + UDP-N-acetyl-3-O-(1-carboxyvinyl)-D-glucosamine | cytosol | 2.5.1.7 | k141_57_99 | -
UDP-N-acetylenolpyruvoylglucosamine reductase | H+ + Nicotinamide adenine dinucleotide phosphate - reduced + UDP-N-acetyl-3-O-(1-carboxyvinyl)-D-glucosamine -> Nicotinamide adenine dinucleotide phosphate + UDP-N-acetylmuramate | cytosol | 1.3.1.98 | k141_58_128 | -
UDP-N-acetylmuramoyl-L-alanine synthetase | L-Alanine + ATP + UDP-N-acetylmuramate -> ADP + H+ + Phosphate + UDP-N-acetylmuramoyl-L-alanine | cytosol | 6.3.2.8 | k141_52_187 | -
UDP-N-acetylmuramoyl-L-alanyl-D-glutamate synthetase | ATP + D-Glutamate + UDP-N-acetylmuramoyl-L-alanine -> ADP + H+ + Phosphate + UDP-N-acetylmuramoyl-L-alanyl-D-glutamate | cytosol | 6.3.2.9 | k141_44_179 | -
UDP-N-acetylmuramoyl-L-alanyl-D-glutamyl-meso-2,6-diaminopimelate synthetase | Meso-2,6-Diaminoheptanedioate + ATP + UDP-N-acetylmuramoyl-L-alanyl-D-glutamate -> ADP + H+ + Phosphate + UDP-N-acetylmuramoyl-L-alanyl-D-gamma-glutamyl-meso-2,6-diaminopimelate | cytosol | 6.3.2.13 | k141_44_181 | -
UTP-glucose-1-phosphate uridylyltransferase (irreversible) | D-Glucose 1-phosphate + H+ + UTP -> Diphosphate + UDPglucose | cytosol | 2.7.7.64, 2.7.7.9 | k141_64_1 | -
Glutamine-fructose-6-phosphate transaminase | D-Fructose 6-phosphate + L-Glutamine -> D-Glucosamine 6-phosphate + L-Glutamate | cytosol | 2.6.1.16 | k141_55_18 | -
Phosphoglucosamine mutase | D-Glucosamine 1-phosphate <-> D-Glucosamine 6-phosphate | cytosol | 5.4.2.10 | k141_55_187 or k141_55_22 | -
Glutamate racemase | D-Glutamate <-> L-Glutamate | cytosol | 5.1.1.3 | k141_43_173 | -
Mannose-1-phosphate guanylyltransferase (GDP) | GDP + H+ + D-Mannose 1-phosphate -> GDP-D-mannose + Phosphate | cytosol | 2.7.7.22 | k141_32_14 or k141_64_1 | -
Myo-inositol 1-phosphatase | H2O + 1D-myo-Inositol 1-phosphate -> Myo-Inositol + Phosphate | cytosol | 3.1.3.25 | k141_55_19 or k141_8_34 | -
Undecaprenyl-diphosphatase | H2O + Undecaprenyl diphosphate -> H+ + Phosphate + Undecaprenyl phosphate | cytosol | - | k141_52_173 or k141_52_68 | -
Undecaprenyl-diphosphatase (periplasm) | H2O + Undecaprenyl diphosphate -> H+ + Phosphate + Undecaprenyl phosphate | extracellular space | - | k141_52_173 | -

Genes: k141_59_10, k141_31_9, k141_54_10, k141_52_128, k141_55_163, k141_27_20, k141_1_140, k141_51_28, k141_55_73, k141_43_7, k141_64_1, k141_55_18, k141_43_173, k141_32_14, k141_55_19, k141_8_34, k141_44_180, k141_55_187, k141_55_22, k141_44_181, k141_57_99, k141_52_188, k141_44_179, k141_52_187, k141_58_128, k141_52_173, k141_52_68, k141_32_16

Subsystem: Cell Envelope Biosynthesis